DF (cumbof/muODE): NAD phosphorylation and transhydrogenation
Organism: an organism or community that the file does not name
8 reactions and 1 gene.

reaction | equation | compartment | EC | gene rule | PMID
rxn00077_c0: ATP:NAD+ 2'-phosphotransferase | ATP + NAD => H+ + ADP + NADP | cytosol | 2.7.1.23 | CP102279_1_1623 | -
rxn00083_c0: NADPH:NAD+ oxidoreductase (B-specific) | NAD + NADPH <=> NADH + NADP | cytosol | 7.1.1.1 | - | -
rxn09295_c0: NAD(P) transhydrogenase (periplasm) | NADH [cytosol] + NADP [cytosol] + 2 H+ [extracellular space] => 2 H+ [cytosol] + NAD [cytosol] + NADPH [cytosol] | several | 7.1.1.1 | - | -
rxn10056_c0: NAD kinase (GTP) | NAD + GTP => H+ + NADP + GDP | cytosol | 2.7.1.23 | CP102279_1_1623 | -
rxn10057_c0: NAD kinase (dATP) | NAD + dATP => H+ + NADP + dADP | cytosol | 2.7.1.23 | CP102279_1_1623 | -
rxn10058_c0: NAD kinase (dGTP) | NAD + dGTP => H+ + NADP + dGDP | cytosol | 2.7.1.23 | CP102279_1_1623 | -
rxn10059_c0: NAD kinase (dCTP) | NAD + dCTP => H+ + NADP + dCDP | cytosol | 2.7.1.23 | CP102279_1_1623 | -
rxn10060_c0: NAD kinase (dTTP) | NAD + TTP => H+ + NADP + dTDP | cytosol | 2.7.1.23 | CP102279_1_1623 | -